AGORA2 Rothia mucilaginosa NUM Rm6536: Vitamin B2 metabolism
Organism: Rothia mucilaginosa NUM Rm6536
9 reactions and 7 genes.

- D-ribulose 5-phosphate(2-) -> 3,4-dihydroxy-2-butanone 4-phosphate + Formate + proton in the cytosol. 3,4-Dihydroxy-2-butanone-4-phosphate synthase (EC 4.1.99.12), encoded by (Rothia_mucilaginosa_NUM_Rm6536__.RAST.CDS.24 or Rothia_mucilaginosa_NUM_Rm6536__.RAST.CDS.25) and (Rothia_mucilaginosa_NUM_Rm6536__.RAST.CDS.24 or Rothia_mucilaginosa_NUM_Rm6536__.RAST.CDS.25).
- 4-(1-D-Ribitylamino)-5-aminouracil + 3,4-dihydroxy-2-butanone 4-phosphate -> 6,7-Dimethyl-8-(1-D-ribityl)lumazine + 2 Water + hydrogenphosphate in the cytosol. riboflavin synthase (EC 2.5.1.9), encoded by Rothia_mucilaginosa_NUM_Rm6536__.RAST.CDS.23.
- 4 Fe2+ + 4 proton + O2 -> 4 Fe3+ + 2 Water in the cytosol. Ferroxidase (EC 1.16.3.1), encoded by Rothia_mucilaginosa_NUM_Rm6536__.RAST.CDS.1011.
- GTP + 3 Water -> 2,5-Diamino-6-hydroxy-4-(5-phosphoribosylamino)-pyrimidine + Formate + 2 proton + Diphosphate in the cytosol. GTP cyclohydrolase II (EC 3.5.4.25), encoded by Rothia_mucilaginosa_NUM_Rm6536__.RAST.CDS.25 or Rothia_mucilaginosa_NUM_Rm6536__.RAST.CDS.24.
- 2,5-Diamino-6-hydroxy-4-(5-phosphoribosylamino)-pyrimidine + Water + proton -> 5-Amino-6-(5-phosphoribosylamino)uracil + Ammonium in the cytosol. diaminohydroxyphosphoribosylaminopyrimidine deaminase (EC 3.5.4.26), encoded by Rothia_mucilaginosa_NUM_Rm6536__.RAST.CDS.27 and Rothia_mucilaginosa_NUM_Rm6536__.RAST.CDS.27.
- 5-Amino-6-(5-phosphoribosylamino)uracil + proton + Nicotinamide adenine dinucleotide phosphate - reduced -> 5-Amino-6-(5-phosphoribitylamino)uracil + Nicotinamide adenine dinucleotide phosphate in the cytosol. 5-amino-6-(5-phosphoribosylamino)uracil reductase (EC 1.1.1.193), encoded by Rothia_mucilaginosa_NUM_Rm6536__.RAST.CDS.27.
- ATP + GTP -> AMP + Guanosine 3-diphosphate 5-triphosphate + proton in the cytosol. GTP diphosphokinase (EC 2.7.6.5), encoded by Rothia_mucilaginosa_NUM_Rm6536__.RAST.CDS.1620.
- ATP + Riboflavin -> ADP + FMN + proton in the cytosol. Riboflavin Kinase (EC 2.7.1.26), encoded by Rothia_mucilaginosa_NUM_Rm6536__.RAST.CDS.292 and Rothia_mucilaginosa_NUM_Rm6536__.RAST.CDS.292.
- ATP + FMN + proton -> Flavin adenine dinucleotide oxidized + Diphosphate in the cytosol. FMN Adenylyltransferase (EC 2.7.7.2), encoded by Rothia_mucilaginosa_NUM_Rm6536__.RAST.CDS.292 and Rothia_mucilaginosa_NUM_Rm6536__.RAST.CDS.292.

Genes: Rothia_mucilaginosa_NUM_Rm6536__.RAST.CDS.27, Rothia_mucilaginosa_NUM_Rm6536__.RAST.CDS.24, Rothia_mucilaginosa_NUM_Rm6536__.RAST.CDS.25, Rothia_mucilaginosa_NUM_Rm6536__.RAST.CDS.1011, Rothia_mucilaginosa_NUM_Rm6536__.RAST.CDS.292, Rothia_mucilaginosa_NUM_Rm6536__.RAST.CDS.1620, Rothia_mucilaginosa_NUM_Rm6536__.RAST.CDS.23